One subsystem of AGORA2 Escherichia coli KTE103, a genome-scale metabolic model of Escherichia coli KTE103, version 2.01: 16 reactions and 18 genes.

- ATP + 5-Phospho-alpha-D-ribose 1-diphosphate -> Diphosphate + 1-(5-Phosphoribosyl)-ATP in the cytosol. ATP phosphoribosyltransferase (EC 2.4.2.17), encoded by 1182702.3.2954_1.peg. MetaNetX MNXR68424.
- H2O + 1-(5-Phosphoribosyl)-ATP -> H+ + Diphosphate + 1-(5-Phosphoribosyl)-AMP in the cytosol. phosphoribosyl-ATP pyrophosphatase (EC 3.6.1.31), encoded by 1182702.3.2961_5_4.peg. MetaNetX MNXR4426.
- H2O + 1-(5-Phosphoribosyl)-AMP -> 1-(5-Phosphoribosyl)-5-[(5-phosphoribosylamino)methylideneamino]imidazole-4-carboxamide in the cytosol. phosphoribosyl-AMP cyclohydrolase (EC 3.5.4.19), encoded by 1182702.3.2961_5_4.peg. MetaNetX MNXR4424.
- 1-(5-Phosphoribosyl)-5-[(5-phosphoribosylamino)methylideneamino]imidazole-4-carboxamide <-> 5-[(5-phospho-1-deoxyribulos-1-ylamino)methylideneamino]-1-(5-phosphoribosyl)imidazole-4-carboxamide in the cytosol. 1-(5-phosphoribosyl)-5-[(5-phosphoribosylamino)methylideneamino)imidazole-4-carboxamide isomerase (EC 5.3.1.16), encoded by 1182702.3.2959_6.peg. MetaNetX MNXR4439.
- L-glutamine + 5-[(5-phospho-1-deoxyribulos-1-ylamino)methylideneamino]-1-(5-phosphoribosyl)imidazole-4-carboxamide -> 5-Amino-1-(5-Phospho-D-ribosyl)imidazole-4-carboxamide + D-erythro-1-(Imidazol-4-yl)glycerol 3-phosphate + L-glutamate + H+ in the cytosol. Imidazole-glycerol-3-phosphate synthase (EC 2.4.2.-), encoded by 1182702.3.2958_7.peg. MetaNetX MNXR31741.
- D-erythro-1-(Imidazol-4-yl)glycerol 3-phosphate -> H2O + 3-(Imidazol-4-yl)-2-oxopropyl phosphate in the cytosol. imidazoleglycerol-phosphate dehydratase (EC 4.2.1.19), encoded by 1182702.3.2957_11_8.peg. MetaNetX MNXR3090.
- 2-Oxoglutarate + L-Histidinol phosphate <-> L-glutamate + 3-(Imidazol-4-yl)-2-oxopropyl phosphate in the cytosol. Histidinol-phosphate aminotransferase (EC 2.6.1.9), encoded by 1182702.3.2956_9.peg. MetaNetX MNXR31722.
- N-Formimidoyl-L-glutamate + H2O + H+ -> Formamide + L-glutamate in the cytosol. formimidoylglutamase (EC 3.5.3.8), encoded by A1WQ_RS22985. MetaNetX MNXR33152.
- H2O + L-Histidinol phosphate -> L-Histidinol + phosphate in the cytosol. histidinol-phosphatase (EC 3.1.3.15), encoded by 1182702.3.2957_11_8.peg. MetaNetX MNXR2969.
- H2O + L-Histidinol + 2 NAD+ -> 3 H+ + L-histidine + 2 NADH in the cytosol. histidinol dehydrogenase (EC 1.1.1.23), encoded by 1182702.3.2955_15.peg. MetaNetX MNXR2968.
- H+ + L-histidine -> CO2 + Histamine in the cytosol. Histidine Decarboxylase (EC 4.1.1.22, 4.1.1.28), encoded by WP_001005586.1 or A1WQ_RS23235. Rhea 20843; KEGG R01167; MetaNetX MNXR100581.
- L-Histidinol + NAD+ <-> H+ + L-Histidinal + NADH in the cytosol. L-histidinol:NAD+ oxidoreductase, encoded by (A1WQ_RS10500 or WP_001396164.1) or (A1WQ_RS10500 or WP_001396164.1). MetaNetX MNXR58251.
- H2O + L-Histidinal + NAD+ -> 2 H+ + L-histidine + NADH in the cytosol. L-histidinal:NAD+ oxidoreductase, encoded by (A1WQ_RS10500 or WP_001396164.1) or (A1WQ_RS10500 or WP_001396164.1). MetaNetX MNXR59227.
- H2O + imidazole-4-acetaldehyde + NAD+ -> 2 H+ + imidazol-4-ylacetate + NADH in the cytosol. Imidazole Acetaldeyde Dehydrogenase (EC 1.2.1.3), encoded by WP_001075708.1 or WP_000183980.1 or WP_000153502.1 or WP_000115937.1. Rhea 31062; KEGG R04065; MetaNetX MNXR95745.
- H2O + Indole-3-acetamide -> indole-3-acetate + Ammonium in the cytosol. iad[c] amidohydrolase (EC 3.5.1.4), encoded by A1WQ_RS19850. MetaNetX MNXR81679.
- H2O + N-Formyl-L-aspartate <-> L-aspartate + Formate in the cytosol. N-Formyl-L-aspartate amidohydrolase, encoded by A1WQ_RS12055.

Genes: 1182702.3.2954_1.peg, A1WQ_RS22985, WP_001005586.1, A1WQ_RS23235, 1182702.3.2955_15.peg, A1WQ_RS10500, WP_001396164.1, 1182702.3.2957_11_8.peg, 1182702.3.2956_9.peg, 1182702.3.2958_7.peg, WP_001075708.1, WP_000183980.1, WP_000153502.1, WP_000115937.1, A1WQ_RS19850, A1WQ_RS12055, 1182702.3.2961_5_4.peg, 1182702.3.2959_6.peg

Subsystem: Histidine metabolism